A KEGG organism pathway
Organism: Enterococcus faecium T110 (Prokaryotes > Bacteria > Bacilli > Enterococcus)
Projected from a reference pathway through KEGG orthologs, so not all of it need apply to this organism.

## Reaction sequence 1
1. L-Serine <=> O-Acetyl-L-serine. L-Serine + Acetyl-CoA <=> O-Acetyl-L-serine + CoA (R00586, EC 2.3.1.30). Catalysed by serine O-acetyltransferase: M395_12465.
2. O-Acetyl-L-serine + Hydrogen sulfide => L-Cysteine. O-Acetyl-L-serine + Hydrogen sulfide <=> L-Cysteine + Acetate (R00897, EC 2.5.1.47). Catalysed by cysteine synthase: M395_02235, M395_08050.

## Reaction sequence 2 (genes listed for only part of it)
1. L-Methionine => S-Adenosyl-L-methionine. Orthophosphate + Diphosphate + S-Adenosyl-L-methionine <=> ATP + L-Methionine + H2O (R00177, EC 2.5.1.6). Catalysed by S-adenosylmethionine synthetase: M395_12015.
2. S-Adenosyl-L-methionine => S-Adenosyl-L-homocysteine. S-Adenosyl-L-methionine + DNA cytosine <=> S-Adenosyl-L-homocysteine + 5-Methylcytosine in DNA (R04858, EC 2.1.1.37). Catalysed by DNA (cytosine-5)-methyltransferase 1: M395_10120.
3. S-Adenosyl-L-homocysteine => L-Homocysteine. Reaction R00192. No gene is listed for this step.
4. L-Serine + L-Homocysteine => L-Cystathionine. Reaction R01290. No gene is listed for this step.

## Further reactions
- 5'-Methylthioadenosine => 5-Methylthio-D-ribose. 5'-Methylthioadenosine + H2O <=> Adenine + 5-Methylthio-D-ribose (R01401, EC 3.2.2.9). Catalysed by adenosylhomocysteine nucleosidase: M395_02560.
- L-Aspartate => 4-Phospho-L-aspartate. ATP + L-Aspartate <=> ADP + 4-Phospho-L-aspartate (R00480, EC 2.7.2.4). Catalysed by aspartate kinase: M395_02285.
- 4-Phospho-L-aspartate => L-Aspartate 4-semialdehyde. L-Aspartate 4-semialdehyde + Orthophosphate + NADP+ <=> 4-Phospho-L-aspartate + NADPH + H+ (R02291, EC 1.2.1.11). Catalysed by aspartate-semialdehyde dehydrogenase: M395_02280.
- L-Cystathionine => L-Homocysteine. L-Cystathionine + H2O <=> L-Homocysteine + Ammonia + Pyruvate (R01286, EC 4.4.1.13). Catalysed by cysteine-S-conjugate beta-lyase: M395_02230; cysteine-S-conjugate beta-lyase: M395_10350, M395_06825.
- S-Adenosyl-L-homocysteine => S-Ribosyl-L-homocysteine. S-Adenosyl-L-homocysteine + H2O <=> S-Ribosyl-L-homocysteine + Adenine (R00194, EC 3.2.2.9). Catalysed by adenosylhomocysteine nucleosidase: M395_02560.
- 2-Oxobutanoate <=> (S)-2-Aminobutanoate. (S)-2-Aminobutanoate + 2-Oxoglutarate <=> 2-Oxobutanoate + L-Glutamate (R10991, EC 2.6.1.42). Catalysed by branched-chain amino acid aminotransferase: M395_07955.
- (S)-2-Aminobutanoate => gamma-L-Glutamyl-L-2-aminobutyrate. ATP + L-Glutamate + (S)-2-Aminobutanoate <=> ADP + Orthophosphate + gamma-L-Glutamyl-L-2-aminobutyrate (R10993, EC 6.3.2.2). Catalysed by glutamate---cysteine ligase: M395_00545.
- L-Cysteine <=> Pyruvate. L-Cysteine + H2O <=> Hydrogen sulfide + Pyruvate + Ammonia (R00782, EC 4.4.1.13). Catalysed by cysteine-S-conjugate beta-lyase: M395_02230; cysteine-S-conjugate beta-lyase: M395_10350, M395_06825.
- Mercaptopyruvate => 3-Mercaptolactate. 3-Mercaptolactate + NAD+ <=> Mercaptopyruvate + NADH + H+ (R03104, EC 1.1.1.27). Catalysed by L-lactate dehydrogenase: ldh (M395_08375), ldh (M395_12220).
- L-Cystine => Thiocysteine. L-Cystine + H2O <=> Pyruvate + Ammonia + Thiocysteine (R02408, EC 4.4.1.13). Catalysed by cysteine-S-conjugate beta-lyase: M395_02230; cysteine-S-conjugate beta-lyase: M395_10350, M395_06825.
- L-Serine => Dehydroalanine. L-Serine <=> Dehydroalanine + H2O (R00590, EC 4.3.1.17). Catalysed by L-serine dehydratase: M395_11390, M395_11395.
- 3-Phosphonooxypyruvate <=> 3-Phospho-D-glycerate. 3-Phospho-D-glycerate + NAD+ <=> 3-Phosphonooxypyruvate + NADH + H+ (R01513, EC 1.1.1.95). Catalysed by D-3-phosphoglycerate dehydrogenase / 2-oxoglutarate reductase: M395_10955.
- O-Phospho-L-serine => L-Cysteine. O-Phospho-L-serine + Hydrogen sulfide <=> L-Cysteine + Orthophosphate (R07274, EC 2.5.1.47). Catalysed by cysteine synthase: M395_02235, M395_08050.
- L-Methionine S-oxide => L-Methionine. L-Methionine + Thioredoxin disulfide + H2O <=> L-Methionine S-oxide + Thioredoxin (R02025, EC 1.8.4.14). Catalysed by L-methionine (R)-S-oxide reductase: M395_05055.

The pathway described above: Cysteine and methionine metabolism - Enterococcus faecium T110
KEGG pathway eft00270
Class: Metabolism > Amino acid metabolism

Cysteine and methionine are sulfur-containing amino acids. Cysteine is synthesized from serine through different pathways in different organism groups. In bacteria and plants, cysteine is converted from serine (via acetylserine) by transfer of hydrogen sulfide. In animals, methionine-derived homocysteine is used as sulfur source and its condensation product with serine (cystathionine) is converted to cysteine. Cysteine is metabolized to pyruvate in multiple routes. Methionine is an essential amino acid, which animals cannot synthesize. In bacteria and plants, methionine is synthesized from aspartate. S-Adenosylmethionine (SAM), synthesized from methionine and ATP, is a methyl group donor in many important transfer reactions including DNA methylation for regulation of gene expression. SAM may also be used to regenerate methionine in the methionine salvage pathway.

## Modules complete in this genome
- Cysteine biosynthesis, serine => cysteine (M00021)
